One subsystem of Penicillium chrysogenum genome-scale model (SysBioChalmers/RAVEN), a genome-scale metabolic model of Penicillium chrysogenum: 44 reactions.

1. thymidine:phosphate deoxy-alpha-D-ribosyltransferase, EC 2.4.2.4
   2-deoxyribose 1-phosphate + thymine <-> phosphate + thymidine  (cytosol)

2. (S)-dihydroorotate amidohydrolase, EC 3.5.2.3
   (S)-dihydroorotate + H2O <-> N-carbamoyl-L-aspartate  (cytosol)

3. (S)-dihydroorotate:oxygen oxidoreductase, EC 1.3.3.1
   (S)-dihydroorotate + O2 <-> H2O2 + orotate  (mitochondria)

4. ATP:UMP phosphotransferase, EC 2.7.4.22
   ADP + UDP <-> ATP + UMP  (cytosol)

5. GTP:uridine 5'-phosphotransferase, EC 2.7.1.48
   GDP + UMP <-> GTP + uridine  (cytosol)

6. ATP:uridine 5'-phosphotransferase, EC 2.7.1.48
   ATP + uridine -> ADP + UMP  (cytosol)

7. uridine 5'-monophosphate phosphohydrolase, EC 3.1.3.5
   H2O + UMP -> phosphate + uridine  (cytosol)

8. uridine ribohydrolase, EC 3.2.2.3
   H2O + uridine -> D-ribose + uracil  (cytosol)

9. UMP:diphosphate phospho-alpha-D-ribosyltransferase, EC 2.4.2.9
   5-phospho-alpha-D-ribose 1-diphosphate + uracil -> diphosphate + UMP  (cytosol)

10. uracil hydro-lyase (adding D-ribose 5-phosphate;pseudouridine-5'-phosphate-forming), EC 4.2.1.70
   D-ribose 5-phosphate + uracil <-> H2O + pseudouridine 5'-phosphate  (cytosol)

11. UTP:L-glutamine amido-ligase (ADP-forming), EC 6.3.4.2
   ATP + H2O + L-glutamine + UTP -> ADP + CTP + L-glutamate + phosphate  (cytosol)

12. ribonucleoside-triphosphate reductase, EC 1.17.4.2
   CTP + thioredoxin dithiol -> dCTP + H2O + thioredoxin disulfide  (cytosol)

13. ATP:dCDP phosphotransferase, EC 2.7.4.6
   ADP + dCTP <-> ATP + dCDP  (cytosol)

14. ATP:dCMP phosphotransferase, EC 2.7.4.14
   ADP + dCDP <-> ATP + dCMP  (cytosol)

15. 2'-deoxycytidine 5'-monophosphate phosphohydrolase, EC 3.1.3.5
   dCMP + H2O -> deoxycytidine + phosphate  (cytosol)

16. NADPH:oxidized-thioredoxin oxidoreductase, EC 1.8.1.9
   NADPH + thioredoxin disulfide -> NADP(+) + thioredoxin dithiol  (cytosol)

17. ribonucleoside-triphosphate reductase, EC 1.17.4.2
   ATP + thioredoxin dithiol -> dATP + H2O + thioredoxin disulfide  (cytosol)

18. ribonucleoside-triphosphate reductase, EC 1.17.4.2
   GTP + thioredoxin dithiol -> dGTP + H2O + thioredoxin disulfide  (cytosol)

19. nucleoside triphosphatase, EC 3.6.1.15
   dGTP + 3 H2O -> deoxyguanosine + 3 phosphate  (cytosol)

20. ribonucleoside-triphosphate reductase, EC 1.17.4.2
   thioredoxin dithiol + UTP -> dUTP + H2O + thioredoxin disulfide  (cytosol)

21. ATP:dUDP phosphotransferase, EC 2.7.4.6
   ADP + dUTP <-> ATP + dUDP  (cytosol)

22. dUTP nucleotidohydrolase, EC 3.6.1.23
   dUTP + H2O -> diphosphate + dUMP  (cytosol)

23. 5,10-methylenetetrahydrofolate:dUMP C-methyltransferase, EC 2.1.1.45
   5,10-methylenetetrahydrofolate + dUMP -> dihydrofolate + dTMP  (cytosol)

24. thymidylate 5'-phosphohydrolase, EC 3.1.3.5
   dTMP + H2O -> phosphate + thymidine  (cytosol)

25. ATP:dTMP phosphotransferase, EC 2.7.4.9
   ADP + dTDP <-> ATP + dTMP  (cytosol)

26. 2'-deoxyuridine 5'-monophosphate phosphohydrolase, EC 3.1.3.5
   dUMP + H2O -> deoxyuridine + phosphate  (cytosol)

27. ATP:CDP phosphotransferase, EC 2.7.4.6
   ADP + CTP <-> ATP + CDP  (cytosol)

28. uridylate kinase, EC 2.7.4.14
   ADP + CDP <-> ATP + CMP  (cytosol)

29. UTP:ammonia ligase (ADP-forming), EC 6.3.4.2
   ATP + NH3 + UTP -> ADP + CTP + phosphate  (cytosol)

30. hydrogen-carbonate:L-glutamine amido-ligase (ADP-forming, carbamate-phosphorylating), EC 6.3.5.5
   2 ATP + CO2 + 2 H2O + L-glutamine -> 2 ADP + carbamoyl phosphate + L-glutamate + phosphate  (cytosol)

31. carbamoyl-phosphate:L-aspartate carbamoyltransferase, EC 2.1.3.2
   carbamoyl phosphate + L-aspartate -> N-carbamoyl-L-aspartate + phosphate  (cytosol)

32. hydrogen-carbonate:L-glutamine amido-ligase (ADP-forming, carbamate-phosphorylating), EC 6.3.5.5
   2 ATP + CO2 + 2 H2O + L-glutamine -> 2 ADP + carbamoyl phosphate + L-glutamate + phosphate  (mitochondria)

33. cytidine-5'-monophosphate phosphohydrolase, EC 3.1.3.5
   CMP + H2O -> cytidine + phosphate  (cytosol)

34. GTP:cytidine 5'-phosphotransferase, EC 2.7.1.48
   cytidine + GTP -> CMP + GDP  (cytosol)

35. cytidine aminohydrolase, EC 3.5.4.5
   cytidine + H2O -> NH3 + uridine  (cytosol)

36. UDP phosphohydrolase, EC 3.6.1.6
   H2O + UDP -> phosphate + UMP  (cytosol)

37. cytidine-5'-monophosphate phosphoribohydrolase, EC 3.2.2.10
   CMP + H2O -> cytosine + D-ribose 5-phosphate  (cytosol)

38. cytosine aminohydrolase, EC 3.5.4.1
   cytosine + H2O -> NH3 + uracil  (cytosol)

39. nucleoside triphosphatase, EC 3.6.1.15
   GTP + 3 H2O -> guanosine + 3 phosphate  (cytosol)

40. ATP:UDP phosphotransferase, EC 2.7.4.6
   ADP + UTP <-> ATP + UDP  (cytosol)

41. nucleoside diphosphate kinase, EC 2.7.4.6
   ADP + dTTP <-> ATP + dTDP  (cytosol)

42. dihydroorotate dehydrogenase, EC 1.3.5.2
   (S)-dihydroorotate [cytosol] + ubiquinone [mitochondria] -> orotate [cytosol] + ubiquinol [mitochondria]

43. orotidine-5'-phosphate:diphosphate-phospho-alpha-D-ribosyl-transferase, EC 2.4.2.10
   5-phospho-alpha-D-ribose 1-diphosphate + orotate <-> diphosphate + orotidine 5'-phosphate  (cytosol)

44. orotidine-5'-phosphate carboxy-lyase (UMP-forming), EC 4.1.1.23
   orotidine 5'-phosphate -> CO2 + UMP  (cytosol)

Subsystem: Pyrimidine metabolism